One subsystem of Path2Models BMID000000140498, a genome-scale metabolic model of Thermus thermophilus (strain HB8 / ATCC 27634 / DSM 579): 25 reactions and 38 genes.
The model assigns no subsystems; reactions are grouped by the KEGG pathway of their KEGG reaction, so a group may be only a fragment of its pathway. Arrows are two-way because the pipeline did not curate directions.

1. Acetyl-CoA:acetyl-CoA C-acetyltransferase, EC 2.3.1.16, 2.3.1.9
   CoA + acetoacetyl-CoA(4-) <-> 2 acetyl-CoA(4-)  (intracellular)
   Genes: TTH_RS02915 [TTHA0559]

2. (S)-3-hydroxy-3-methylglutaryl-CoA acetoacetate-lyase (acetyl-CoA-forming), EC 4.1.3.4
   acetoacetate + acetyl-CoA(4-) <-> (3S)-3-hydroxy-3-methylglutaryl-CoA(5-)  (intracellular)
   Genes: TTH_RS07725 [TTHA1526] or MetaCyc_GH8R_1563_MONOMER

3. Acetyl-CoA:formate C-acetyltransferase, EC 1.97.1.4, 2.3.1.54
   CoA + pyruvate <-> acetyl-CoA(4-) + formate  (intracellular)
   Genes: TTH_RS00965 [TTHA0184] or aceE [TTHA0185] or TTH_RS01210 [TTHA0232] or lpdA [TTHA0233] or lpdA [TTHA0287] or TTH_RS04775 [TTHA0938] or pdhA [TTHA0939]

4. pyruvate:ferredoxin 2-oxidoreductase (CoA-acetylating), EC 1.2.7.-, 1.2.7.1
   H(+) + CO(2) + reduced ferredoxin + acetyl-CoA(4-) <-> CoA + oxidized ferredoxin + pyruvate  (intracellular)
   Genes: TTH_RS00965 [TTHA0184] or aceE [TTHA0185] or TTH_RS01210 [TTHA0232] or lpdA [TTHA0233] or lpdA [TTHA0287] or TTH_RS04775 [TTHA0938] or pdhA [TTHA0939]

5. pyruvate:pyruvate acetaldehydetransferase (decarboxylating), EC 2.2.1.6, 4.1.3.18
   H(+) + 2 pyruvate <-> CO(2) + 2-acetyllactate  (intracellular)
   Genes: ilvN [TTHA1212] or ilvB [TTHA1213] or MetaCyc_GH8R_1245_MONOMER or MetaCyc_GH8R_1246_MONOMER

6. Glutaconyl-1-CoA carboxy-lyase, EC 1.3.8.6, 4.1.1.70
   H(+) + trans-glutaconyl-CoA <-> CO(2) + crotonoyl-CoA(4-)  (intracellular)
   Genes: MetaCyc_GH8R_820_MONOMER

7. Butanoyl-CoA:oxygen 2-oxidoreductase, EC 1.3.3.6, 1.3.8.1, 1.3.8.7, 1.3.99.-, 1.3.99.2, 1.3.99.3
   H(+) + crotonoyl-CoA(4-) + FADH2 <-> H(+) + butanoyl-CoA + FAD  (intracellular)
   Genes: TTH_RS10110 [TTHB022] or TTH_RS05810 [TTHA1144] or TTH_RS10075 [TTHB015]

8. Butanoyl-CoA:(acceptor) 2,3-oxidoreductase, EC 1.3.1.44, 1.3.8.1, 1.3.99.2
   H(+) + NADH(2-) + crotonoyl-CoA(4-) <-> butanoyl-CoA + NAD(+)  (intracellular)
   Genes: TTH_RS10110 [TTHB022] or TTH_RS05810 [TTHA1144] or TTH_RS10075 [TTHB015]

9. butanal:NAD+ oxidoreductase (CoA-acylating), EC 1.2.1.10, 1.2.1.57
   H(+) + NADH(2-) + butanoyl-CoA <-> butanal + CoA + NAD(+)  (intracellular)
   Genes: TTH_RS11245 [TTHB247]

10. R03544, EC 1.1.1.-
   H(+) + NADH(2-) + butanal <-> butan-1-ol + NAD(+)  (intracellular)
   Genes: TTH_RS11235 [TTHB245]

11. R03545, EC 1.1.1.-
   H(+) + butanal + NADPH <-> butan-1-ol + NADP(+)  (intracellular)
   Genes: TTH_RS11235 [TTHB245]

12. Succinate-semialdehyde:NADP+ oxidoreductase, EC 1.2.1.16, 1.2.1.79
   2 H(+) + succinate(2-) + NADPH <-> 4-oxobutanoate + H2O + NADP(+)  (intracellular)
   Genes: TTH_RS05060 [TTHA0996] or MetaCyc_GH8R_1027_MONOMER

13. (S)-3-Hydroxybutanoyl-CoA:NADP+ oxidoreductase, EC 1.1.1.157, 1.1.1.35
   H(+) + acetoacetyl-CoA(4-) + NADPH <-> (S)-3-hydroxybutanoyl-CoA(4-) + NADP(+)  (intracellular)
   Genes: TTH_RS06400 [TTHA1262] or TTH_RS04590 [TTHA0890]

14. (S)-3-Hydroxybutanoyl-CoA:NAD+ oxidoreductase, EC 1.1.1.157, 1.1.1.211, 1.1.1.35
   H(+) + NADH(2-) + acetoacetyl-CoA(4-) <-> (S)-3-hydroxybutanoyl-CoA(4-) + NAD(+)  (intracellular)
   Genes: TTH_RS04590 [TTHA0890] or TTH_RS06400 [TTHA1262]

15. (S)-3-Hydroxybutanoyl-CoA hydro-lyase, EC 4.2.1.-, 4.2.1.116, 4.2.1.17, 4.2.1.55
   H2O + crotonoyl-CoA(4-) <-> (S)-3-hydroxybutanoyl-CoA(4-)  (intracellular)
   Genes: TTH_RS01135 [TTHA0218] or TTH_RS07260 [TTHA1434] or MetaCyc_GH8R_304_MONOMER or MetaCyc_GH8R_575_MONOMER or MetaCyc_GH8R_999_MONOMER or MetaCyc_GH8R_1470_MONOMER

16. (R)-3-Hydroxybutanoate:NAD+ oxidoreductase, EC 1.1.1.30
   (R)-3-hydroxybutanoate + NAD(+) <-> H(+) + NADH(2-) + acetoacetate  (intracellular)
   Genes: TTH_RS03605 [TTHA0693] or MetaCyc_GH8R_723_MONOMER

17. Succinate-semialdehyde:NAD+ oxidoreductase, EC 1.2.1.16, 1.2.1.24
   2 H(+) + NADH(2-) + succinate(2-) <-> 4-oxobutanoate + H2O + NAD(+)  (intracellular)
   Genes: TTH_RS05060 [TTHA0996]

18. 4-aminobutanoate:2-oxoglutarate aminotransferase, EC 2.6.1.19
   4-oxobutanoate + L-glutamate <-> 4-aminobutanoate + 2-oxoglutarate  (intracellular)
   Genes: TTH_RS04455 [TTHA0862] or MetaCyc_GH8R_895_MONOMER

19. 4-aminobutyrate transaminase (pyruvate dependent), EC 2.6.1.-, 2.6.1.96
   4-oxobutanoate + L-alanine zwitterion <-> 4-aminobutanoate + pyruvate  (intracellular)
   Genes: TTH_RS04455 [TTHA0862]

20. butanal:NADP+ oxidoreductase (CoA-acylating), EC 1.2.1.10, 1.2.1.57
   H(+) + butanoyl-CoA + NADPH <-> butanal + CoA + NADP(+)  (intracellular)

21. Butanoyl-CoA:acetate CoA-transferase, EC 2.8.3.8
   acetyl-CoA(4-) + butyrate <-> butanoyl-CoA + acetate  (intracellular)
   Genes: MetaCyc_GH8R_1484_MONOMER

22. acetyl-CoA: 4-hydroxybutanoate CoA transferase, EC 2.8.3.-
   acetyl-CoA(4-) + 4-hydroxybutyrate <-> 4-hydroxybutyryl-CoA(4-) + acetate  (intracellular)
   Genes: MetaCyc_GH8R_1484_MONOMER

23. (3R)-3-Hydroxybutanoyl-CoA hydro-lyase, EC 1.1.1.36, 4.2.1.55
   H2O + crotonoyl-CoA(4-) <-> (R)-3-hydroxybutanoyl-CoA(4-)  (intracellular)
   Genes: TTH_RS07260 [TTHA1434] or MetaCyc_GH8R_1470_MONOMER

24. Succinate:ubiquinone oxidoreductase, EC 1.3.5.1
   succinate(2-) + Ubiquinone <-> Ubiquinol + fumarate(2-)  (intracellular)
   Genes: TTH_RS07355 [TTHA1453] or sdhA [TTHA1454] or TTH_RS07365 [TTHA1455] or sdhC [TTHA1456]

25. Maleate cis-trans-isomerase, EC 5.2.1.1
   fumarate(2-) <-> maleate(2-)  (intracellular)

Genes: TTH_RS10110, TTH_RS05810, TTH_RS10075, TTH_RS04590, TTH_RS06400, TTH_RS01135, TTH_RS07260, MetaCyc_GH8R_304_MONOMER, MetaCyc_GH8R_575_MONOMER, MetaCyc_GH8R_999_MONOMER, MetaCyc_GH8R_1470_MONOMER, TTH_RS02915, TTH_RS07725, MetaCyc_GH8R_1563_MONOMER, TTH_RS03605, MetaCyc_GH8R_723_MONOMER, TTH_RS05060, MetaCyc_GH8R_1027_MONOMER, TTH_RS04455, MetaCyc_GH8R_895_MONOMER, ilvN, ilvB, MetaCyc_GH8R_1245_MONOMER, MetaCyc_GH8R_1246_MONOMER, TTH_RS11245, TTH_RS11235, TTH_RS00965, aceE, TTH_RS01210, lpdA, TTH_RS04775, pdhA, TTH_RS07355, sdhA, TTH_RS07365, sdhC, MetaCyc_GH8R_1484_MONOMER, MetaCyc_GH8R_820_MONOMER

Subsystem: Butanoate metabolism